PWY-8187 in an organism or community that the file does not name
Subsystem of GCA_003086375-draft (mjrimon/Sulfolobus-panGEM), a genome-scale metabolic model of an organism or community that the file does not name. It holds 3 reactions and 2 genes.

reaction | equation | compartment | EC | gene rule | PMID
rxn00467_c0: L-Ornithine:2-oxo-acid aminotransferase | 2-Oxoglutarate + Ornithine <=> L-Glutamate + L-Glutamate5-semialdehyde | cytosol | 2.6.1.13 | PVU70519.1 or PVU70544.1 | -
rxn29001_c0: Ornithine ketoacid aminotransferase | 2-Oxoglutarate + N2-Succinyl-L-ornithine <=> L-Glutamate + N-Succinyl-L-glutamate 5-semialdehyde | cytosol | 2.6.1.13 | PVU70519.1 or PVU70544.1 | -
rxn00468_c0: L-ornithine:2-oxoglutarate aminotransferase | 2-Oxoglutarate + Ornithine => H2O + H+ + L-Glutamate + 3,4-Dihydro-2H-Pyrrole-2-carboxylate | cytosol | 2.6.1.13 | PVU70519.1 or PVU70544.1 | -